De Novo Triacylglycerol Biosynthesis TG(16:0/18:1(9Z)/20:0) (SMP0073974, PW074990)

Organism: Bos taurus
Category: Metabolic

Description
A triglyceride (TG, triacylglycerol, TAG, or triacylglyceride) is an ester derived from glycerol and three fatty acids. Triglycerides are the main constituents of body fat in humans and other animals, as well as vegetable fat. They are also present in the blood to enable the bidirectional transference of adipose fat and blood glucose from the liver, and are a major component of human skin oils (Wikipedia). De novo biosynthesis of triglycerides is also known as the phosphatidic acid pathway, and it is mainly associated with the liver and adipose tissue. All membrane-localized enzymes are coloured dark green in the image. First, dihydroxyacetone phosphate (or glycerone phosphate) from glycolysis is used by the cytosolic enzyme glycerol-3-phosphate dehydrogenase [NAD(+)] to synthesize sn-glycerol 3-phosphate. Second, the mitochondrial outer membrane enzyme glycerol-3-phosphate acyltransferase esterifies an acyl-group to the sn-1 position of sn-glycerol 3-phosphate to form 1-acyl-sn-glycerol 3-phosphate (lysophosphatidic acid or LPA). The next three steps are localized to the endoplasmic reticulum membrane. The enzyme 1-acyl-sn-glycerol-3-phosphate acyltransferase converts LPA into phosphatidic acid (1,2-diacyl-sn-glycerol 3-phosphate) by esterifying an acyl-group to the sn-2 position of the glycerol backbone. Next, magnesium-dependent phosphatidate phosphatase catalyzes the conversion of phosphatidic acid into diacylglycerol. Last, the enzyme diacylglycerol O-acyltransferase synthesizes triacylglycerol from diacylglycerol and a fatty acyl-CoA.

Reactions
1. NADH + Dihydroxyacetone phosphate + Hydrogen Ion => NAD + Glycerol 3-phosphate; enzyme: Glycerol-3-phosphate dehydrogenase [NAD(+)], cytoplasmic (GPD1)
2. Palmityl-CoA + Glycerol 3-phosphate => Coenzyme A + LPA(16:0/0:0); enzyme: Dihydroxyacetone phosphate acyltransferase (GNPAT)
3. Transport: LPA(16:0/0:0) [Mitochondrial Outer Membrane] => LPA(16:0/0:0) [Endoplasmic Reticulum Membrane]
4. Oleoyl-CoA + LPA(16:0/0:0) => Coenzyme A + PA(16:0/18:1(9Z)); enzyme: 1-acyl-sn-glycerol-3-phosphate acyltransferase alpha (AGPAT1)
5. PA(16:0/18:1(9Z)) + Water => DG(16:0/18:1(9Z)/0:0) + Phosphate; enzyme: Lipin 1 (LPIN1)
6. Eicosanoyl-CoA + DG(16:0/18:1(9Z)/0:0) => TG(16:0/18:1(9Z)/20:0)[iso6] + Coenzyme A; enzyme: Diacylglycerol O-acyltransferase 1 (DGAT1)

Linked pathways
Glycolysis via Dihydroxyacetone phosphate

Proteins
Glycerol-3-phosphate dehydrogenase [NAD(+)], cytoplasmic (GPD1, Q5EA88); Dihydroxyacetone phosphate acyltransferase (GNPAT, A4IF87); Lipin 1 (LPIN1, E1BPE8); Diacylglycerol O-acyltransferase 1 (DGAT1, Q8MK44); 1-acyl-sn-glycerol-3-phosphate acyltransferase alpha (AGPAT1, Q95JH2)

Metabolites
Coenzyme A; DG(16:0/18:1(9Z)/0:0); Dihydroxyacetone phosphate; Eicosanoyl-CoA; Glycerol 3-phosphate; Hydrogen Ion; LPA(16:0/0:0); NAD; NADH; Oleoyl-CoA; PA(16:0/18:1(9Z)); Palmityl-CoA; Phosphate; TG(16:0/18:1(9Z)/20:0)[iso6]; Water